One subsystem of ec042 (PaulineGHG/aucomana), a genome-scale metabolic model of an organism or community that the file does not name: 5 reactions and 16 genes.

reaction | equation | compartment | EC | gene rule | PMID
fumarate hydratase class I, anaerobic | (S)-malate <=> H2O + fumarate | cytosol | - | (EC042_1780) or (EC042_1779) or (EC042_4487) or (EC042_0749) | -
fumarate reductase | a menaquinol + fumarate <=> a menaquinone + succinate | cytosol | - | (EC042_4630) or (EC042_4628) or (EC042_4629) or (EC042_4627) | -
succinyl-CoA synthetase beta chain | succinate + coenzyme A + ATP <=> succinyl-CoA + ADP + phosphate | cytosol | - | (EC042_0746) or (EC042_0745) | -
NAD-dependent malic enzyme | (S)-malate + NAD+ <=> H+ + oxaloacetate + NADH | cytosol | - | (EC042_3521) or (EC042_1612) or (EC042_2451) or (EC042_0891) or (EC042_3881) | -
pyruvate oxidoreductase | 2 an oxidized ferredoxin [iron-sulfur] cluster + pyruvate + coenzyme A <=> acetyl-CoA + CO2 + 2 a reduced ferredoxin [iron-sulfur] cluster + H+ | cytosol | - | EC042_1068 | -

Subsystem: incomplete reductive TCA cycle